C5-BRANCHED DIBASIC ACID METABOLISM in an organism or community that the file does not name
Subsystem of reduced_model_S30 (LewisLabUCSD/iCHO3K), a genome-scale metabolic model of an organism or community that the file does not name. It holds 6 reactions and 4 genes.

1. Itaconate--CoA ligase (GDP-forming), mitochondrial (ITCOAL1m), EC 6.2.1.4
   CoA + gtp c10h12n5o14p3 + itaconate c5h4o4 ⇌ phosphate + gdp c10h12n5o11p2 + itaconyl coa c26h35n7o19p3s  (mitochondrion)
   Genes: Suclg1 and Suclg2

2. L-Citramalyl-CoA hydro-lyase, mitochondrial (CITMCOAHm), EC 4.2.1.56
   h2o + itaconyl coa c26h35n7o19p3s ⇌ (3s)-citramalyl-coa(5-); 2-hydroxy-2-methyl-butanedioyl - coa  (mitochondrion)
   Genes: Clybl

3. L-Citramalyl-CoA pyruvate-lyase (CITMCOALm), EC 4.1.3.25
   (3s)-citramalyl-coa(5-); 2-hydroxy-2-methyl-butanedioyl - coa → pyruvate + acetyl-coa  (mitochondrion)
   Genes: Clybl

4. Itaconate--CoA ligase (ADP-forming), mitochondrial (ITCOALm), EC 6.2.1.5
   CoA + atp c10h12n5o13p3 + itaconate c5h4o4 ⇌ adp c10h12n5o10p2 + phosphate + itaconyl coa c26h35n7o19p3s  (mitochondrion)
   Genes: Suclg1 and Sucla2

5. mesaconate--CoA ligase (ADP-forming), mitochondrial (MECOALm)
   CoA + atp c10h12n5o13p3 + mesaconate;(e)-2-methyl-2-butenedioic acid ⇌ adp c10h12n5o10p2 + phosphate + mesaconyl-coa  (mitochondrion)
   Genes: Suclg1 and Sucla2

6. mesaconate--CoA ligase (GDP-forming) (MECOAS1m)
   CoA + gtp c10h12n5o14p3 + mesaconate;(e)-2-methyl-2-butenedioic acid ⇌ phosphate + gdp c10h12n5o11p2 + mesaconyl-coa  (mitochondrion)
   Genes: Suclg1 and Suclg2